# Metabolic pathways - Chlamydophila parapsittaci (part 1 of 2)
KEGG pathway cpaa01100
Organism: Chlamydophila parapsittaci (Prokaryotes > Bacteria > Chlamydiota > Chlamydia)
Projected from a reference pathway through KEGG orthologs, so not all of it need apply to this organism.
Only part of this genome's gene assignments is listed here.
Class: Pathway map

Fatty acid biosynthesis, elongation (module M00083, complete in this genome)
(1) Acetyl-[acyl-carrier protein] + Malonyl-[acyl-carrier protein] <=> Acetoacetyl-[acp]. Acetyl-[acyl-carrier protein] + Malonyl-[acyl-carrier protein] <=> Acetoacetyl-[acp] + CO2 + Acyl-carrier protein (R04355, EC 2.3.1.179). Catalysed by 3-oxoacyl-[acyl-carrier-protein] synthase II: fabF (FI836_01845).
(2) Acetoacetyl-[acp] <=> (3R)-3-Hydroxybutanoyl-[acyl-carrier protein]. Reaction R04533.
(3) (3R)-3-Hydroxybutanoyl-[acyl-carrier protein] <=> But-2-enoyl-[acyl-carrier protein]. (3R)-3-Hydroxybutanoyl-[acyl-carrier protein] <=> But-2-enoyl-[acyl-carrier protein] + H2O (R04428, EC 4.2.1.59). Catalysed by 3-hydroxyacyl-[acyl-carrier-protein] dehydratase: fabZ (FI836_03160).
(4) But-2-enoyl-[acyl-carrier protein] <=> Butyryl-[acp]. Reaction R04429 or R04430.
(5) Butyryl-[acp] + Malonyl-[acyl-carrier protein] <=> 3-Oxohexanoyl-[acp]. Butyryl-[acp] + Malonyl-[acyl-carrier protein] <=> 3-Oxohexanoyl-[acp] + CO2 + Acyl-carrier protein (R04952, EC 2.3.1.179). Catalysed by 3-oxoacyl-[acyl-carrier-protein] synthase II: fabF.
(6) 3-Oxohexanoyl-[acp] <=> (3R)-3-Hydroxyhexanoyl-[acyl-carrier protein]. Reaction R04953.
(7) (3R)-3-Hydroxyhexanoyl-[acyl-carrier protein] <=> trans-Hex-2-enoyl-[acp]. (3R)-3-Hydroxyhexanoyl-[acyl-carrier protein] <=> trans-Hex-2-enoyl-[acp] + H2O (R04954, EC 4.2.1.59). Catalysed by 3-hydroxyacyl-[acyl-carrier-protein] dehydratase: fabZ.
(8) trans-Hex-2-enoyl-[acp] <=> Hexanoyl-[acp]. Reaction R04955 or R04956.
(9) Hexanoyl-[acp] + Malonyl-[acyl-carrier protein] <=> 3-Oxooctanoyl-[acp]. Hexanoyl-[acp] + Malonyl-[acyl-carrier protein] <=> 3-Oxooctanoyl-[acp] + CO2 + Acyl-carrier protein (R04957, EC 2.3.1.179). Catalysed by 3-oxoacyl-[acyl-carrier-protein] synthase II: fabF.
(10) 3-Oxooctanoyl-[acp] <=> (3R)-3-Hydroxyoctanoyl-[acyl-carrier protein]. Reaction R04536.
(11) (3R)-3-Hydroxyoctanoyl-[acyl-carrier protein] <=> trans-Oct-2-enoyl-[acp]. (3R)-3-Hydroxyoctanoyl-[acyl-carrier protein] <=> trans-Oct-2-enoyl-[acp] + H2O (R04537, EC 4.2.1.59). Catalysed by 3-hydroxyacyl-[acyl-carrier-protein] dehydratase: fabZ.
(12) trans-Oct-2-enoyl-[acp] <=> Octanoyl-[acp]. Reaction R04958 or R04959.
(13) Octanoyl-[acp] + Malonyl-[acyl-carrier protein] <=> 3-Oxodecanoyl-[acp]. Octanoyl-[acp] + Malonyl-[acyl-carrier protein] <=> 3-Oxodecanoyl-[acp] + CO2 + Acyl-carrier protein (R04960, EC 2.3.1.179). Catalysed by 3-oxoacyl-[acyl-carrier-protein] synthase II: fabF.
(14) 3-Oxodecanoyl-[acp] <=> (3R)-3-Hydroxydecanoyl-[acyl-carrier protein]. Reaction R04534.
(15) (3R)-3-Hydroxydecanoyl-[acyl-carrier protein] <=> trans-Dec-2-enoyl-[acp]. (3R)-3-Hydroxydecanoyl-[acyl-carrier protein] <=> trans-Dec-2-enoyl-[acp] + H2O (R04535, EC 4.2.1.59). Catalysed by 3-hydroxyacyl-[acyl-carrier-protein] dehydratase: fabZ.
(16) trans-Dec-2-enoyl-[acp] <=> Decanoyl-[acp]. Reaction R04961 or R04962.
(17) Decanoyl-[acp] + Malonyl-[acyl-carrier protein] <=> 3-Oxododecanoyl-[acp]. Decanoyl-[acp] + Malonyl-[acyl-carrier protein] <=> 3-Oxododecanoyl-[acp] + CO2 + Acyl-carrier protein (R04963, EC 2.3.1.179). Catalysed by 3-oxoacyl-[acyl-carrier-protein] synthase II: fabF.
(18) 3-Oxododecanoyl-[acp] <=> (3R)-3-Hydroxydodecanoyl-[acyl-carrier protein]. Reaction R04964.
(19) (3R)-3-Hydroxydodecanoyl-[acyl-carrier protein] <=> trans-Dodec-2-enoyl-[acp]. (3R)-3-Hydroxydodecanoyl-[acyl-carrier protein] <=> trans-Dodec-2-enoyl-[acp] + H2O (R04965, EC 4.2.1.59). Catalysed by 3-hydroxyacyl-[acyl-carrier-protein] dehydratase: fabZ.
(20) trans-Dodec-2-enoyl-[acp] <=> Dodecanoyl-[acyl-carrier protein]. Reaction R04724 or R04725.
(21) Dodecanoyl-[acyl-carrier protein] + Malonyl-[acyl-carrier protein] <=> 3-Oxotetradecanoyl-[acp]. Dodecanoyl-[acyl-carrier protein] + Malonyl-[acyl-carrier protein] <=> 3-Oxotetradecanoyl-[acp] + CO2 + Acyl-carrier protein (R04726, EC 2.3.1.179). Catalysed by 3-oxoacyl-[acyl-carrier-protein] synthase II: fabF.
(22) 3-Oxotetradecanoyl-[acp] <=> (3R)-3-Hydroxytetradecanoyl-[acyl-carrier protein]. Reaction R04566.
(23) (3R)-3-Hydroxytetradecanoyl-[acyl-carrier protein] <=> trans-Tetradec-2-enoyl-[acp]. (3R)-3-Hydroxytetradecanoyl-[acyl-carrier protein] <=> trans-Tetradec-2-enoyl-[acp] + H2O (R04568, EC 4.2.1.59). Catalysed by 3-hydroxyacyl-[acyl-carrier-protein] dehydratase: fabZ.
(24) trans-Tetradec-2-enoyl-[acp] <=> Tetradecanoyl-[acp]. Reaction R04966 or R04967.
(25) Tetradecanoyl-[acp] + Malonyl-[acyl-carrier protein] <=> 3-Oxohexadecanoyl-[acp]. Tetradecanoyl-[acp] + Malonyl-[acyl-carrier protein] <=> 3-Oxohexadecanoyl-[acp] + CO2 + Acyl-carrier protein (R04968, EC 2.3.1.179). Catalysed by 3-oxoacyl-[acyl-carrier-protein] synthase II: fabF.
(26) 3-Oxohexadecanoyl-[acp] <=> (3R)-3-Hydroxypalmitoyl-[acyl-carrier protein]. Reaction R04543.
(27) (3R)-3-Hydroxypalmitoyl-[acyl-carrier protein] <=> trans-Hexadec-2-enoyl-[acp]. (3R)-3-Hydroxypalmitoyl-[acyl-carrier protein] <=> trans-Hexadec-2-enoyl-[acp] + H2O (R04544, EC 4.2.1.59). Catalysed by 3-hydroxyacyl-[acyl-carrier-protein] dehydratase: fabZ.
(28) trans-Hexadec-2-enoyl-[acp] <=> Hexadecanoyl-[acp]. Reaction R04969 or R04970.

Shikimate pathway, phosphoenolpyruvate + erythrose-4P => chorismate (module M00022, complete in this genome)
(1) Phosphoenolpyruvate + D-Erythrose 4-phosphate <=> 2-Dehydro-3-deoxy-D-arabino-heptonate 7-phosphate. Phosphoenolpyruvate + D-Erythrose 4-phosphate + H2O <=> 2-Dehydro-3-deoxy-D-arabino-heptonate 7-phosphate + Orthophosphate (R01826, EC 2.5.1.54). Catalysed by 3-deoxy-7-phosphoheptulonate synthase: aroF (FI836_04055).
(2) 2-Dehydro-3-deoxy-D-arabino-heptonate 7-phosphate <=> 3-Dehydroquinate. Reaction R03083.
(3) 3-Dehydroquinate <=> 3-Dehydroshikimate. 3-Dehydroquinate <=> 3-Dehydroshikimate + H2O (R03084, EC 4.2.1.10). Catalysed by 3-dehydroquinate dehydratase / shikimate dehydrogenase: FI836_01210.
(4) 3-Dehydroshikimate <=> Shikimate. Shikimate + NADP+ <=> 3-Dehydroshikimate + NADPH + H+ (R02413, EC 1.1.1.25). Catalysed by 3-dehydroquinate dehydratase / shikimate dehydrogenase: FI836_01210.
(5) Shikimate <=> Shikimate 3-phosphate. Reaction R02412.
(6) Shikimate 3-phosphate <=> 5-O-(1-Carboxyvinyl)-3-phosphoshikimate. Phosphoenolpyruvate + Shikimate 3-phosphate <=> Orthophosphate + 5-O-(1-Carboxyvinyl)-3-phosphoshikimate (R03460, EC 2.5.1.19). Catalysed by 3-phosphoshikimate 1-carboxyvinyltransferase: aroA (FI836_01190).
(7) 5-O-(1-Carboxyvinyl)-3-phosphoshikimate <=> Chorismate. 5-O-(1-Carboxyvinyl)-3-phosphoshikimate <=> Chorismate + Orthophosphate (R01714, EC 4.2.3.5). Catalysed by chorismate synthase: aroC (FI836_01200).

Citrate cycle, second carbon oxidation, 2-oxoglutarate => oxaloacetate (module M00011, complete in this genome)
(1) 2-Oxoglutarate + Enzyme N6-(lipoyl)lysine => [Dihydrolipoyllysine-residue succinyltransferase] S-succinyldihydrolipoyllysine. Reaction R00621 then R03316 or R01700.
(2) [Dihydrolipoyllysine-residue succinyltransferase] S-succinyldihydrolipoyllysine => Succinyl-CoA + Enzyme N6-(dihydrolipoyl)lysine. Succinyl-CoA + Enzyme N6-(dihydrolipoyl)lysine <=> CoA + [Dihydrolipoyllysine-residue succinyltransferase] S-succinyldihydrolipoyllysine (R02570, EC 2.3.1.61). Catalysed by 2-oxoglutarate dehydrogenase E2 component (dihydrolipoamide succinyltransferase): sucB (FI836_04855).
(3) Enzyme N6-(dihydrolipoyl)lysine <=> Enzyme N6-(lipoyl)lysine. Enzyme N6-(dihydrolipoyl)lysine + NAD+ <=> Enzyme N6-(lipoyl)lysine + NADH + H+ (R07618, EC 1.8.1.4). Catalysed by dihydrolipoyl dehydrogenase: lpdA (FI836_02280).
(4) Succinyl-CoA <=> Succinate. ATP + Succinate + CoA <=> ADP + Orthophosphate + Succinyl-CoA (R00405, EC 6.2.1.5). Catalysed by succinyl-CoA synthetase alpha subunit: sucD (FI836_01510); succinyl-CoA synthetase beta subunit: sucC (FI836_01515).
(5) Succinate <=> Fumarate. Quinone + Succinate <=> Hydroquinone + Fumarate (R02164, EC 1.3.5.1). Catalysed by succinate dehydrogenase flavoprotein subunit: sdhA (FI836_02460); succinate dehydrogenase iron-sulfur subunit: sdhB (FI836_02455).
(6) Fumarate <=> (S)-Malate. (S)-Malate <=> Fumarate + H2O (R01082, EC 4.2.1.2). Catalysed by fumarate hydratase, class II: fumC (FI836_01320).
(7) (S)-Malate <=> Oxaloacetate. (S)-Malate + NAD+ <=> Oxaloacetate + NADH + H+ (R00342, EC 1.1.1.37). Catalysed by malate dehydrogenase: FI836_01245.

Pentose phosphate pathway, oxidative phase, glucose-6P => ribulose-5P (module M00006, complete in this genome)
(1) beta-D-Glucose 6-phosphate <=> D-Glucono-1,5-lactone 6-phosphate. beta-D-Glucose 6-phosphate + NADP+ <=> D-Glucono-1,5-lactone 6-phosphate + NADPH + H+ (R02736, EC 1.1.1.363, 1.1.1.49). Catalysed by glucose-6-phosphate 1-dehydrogenase: FI836_00350. Alternatively: beta-D-Glucose 6-phosphate + NAD+ <=> D-Glucono-1,5-lactone 6-phosphate + NADH + H+ (R10907, EC 1.1.1.363). Catalysed by glucose-6-phosphate 1-dehydrogenase: FI836_00350.
(2) D-Glucono-1,5-lactone 6-phosphate <=> 6-Phospho-D-gluconate. D-Glucono-1,5-lactone 6-phosphate + H2O <=> 6-Phospho-D-gluconate (R02035, EC 3.1.1.31). Catalysed by 6-phosphogluconolactonase: pgl (FI836_00345).
(3) 6-Phospho-D-gluconate <=> D-Ribulose 5-phosphate. 6-Phospho-D-gluconate + NADP+ <=> D-Ribulose 5-phosphate + CO2 + NADPH + H+ (R01528, EC 1.1.1.44). Catalysed by 6-phosphogluconate dehydrogenase: gnd (FI836_04915). Alternatively: 6-Phospho-D-gluconate + NAD+ <=> D-Ribulose 5-phosphate + CO2 + NADH + H+ (R10221, EC 1.1.1.343). Catalysed by 6-phosphogluconate dehydrogenase: gnd.

Biotin biosynthesis, pimeloyl-ACP/CoA => biotin (module M00123, complete in this genome)
(1) Pimeloyl-[acyl-carrier protein] <=> 8-Amino-7-oxononanoate. Pimeloyl-[acyl-carrier protein] + L-Alanine <=> 8-Amino-7-oxononanoate + Acyl-carrier protein + CO2 (R10124, EC 2.3.1.47). Catalysed by 8-amino-7-oxononanoate synthase: FI836_01170.
(2) New starting compound: Pimeloyl-CoA <=> 8-Amino-7-oxononanoate. Pimeloyl-CoA + L-Alanine <=> 8-Amino-7-oxononanoate + CoA + CO2 (R03210, EC 2.3.1.47). Catalysed by 8-amino-7-oxononanoate synthase: FI836_01170.
(3) 8-Amino-7-oxononanoate <=> 7,8-Diaminononanoate. S-Adenosyl-L-methionine + 8-Amino-7-oxononanoate <=> S-Adenosyl-4-methylthio-2-oxobutanoate + 7,8-Diaminononanoate (R03231, EC 2.6.1.62). Catalysed by adenosylmethionine---8-amino-7-oxononanoate aminotransferase: bioA (FI836_01180).
(4) 7,8-Diaminononanoate <=> Dethiobiotin. ATP + 7,8-Diaminononanoate + CO2 <=> ADP + Orthophosphate + Dethiobiotin (R03182, EC 6.3.3.3). Catalysed by dethiobiotin synthetase: bioD (FI836_01175).
(5) Dethiobiotin <=> Biotin. Dethiobiotin + Sulfur donor + 2 S-Adenosyl-L-methionine + 2 e- + 2 H+ <=> Biotin + 2 L-Methionine + 2 5'-Deoxyadenosine (R01078, EC 2.8.1.6). Catalysed by biotin synthase: bioB (FI836_01165).

Glycolysis, core module involving three-carbon compounds (module M00002, complete in this genome)
(1) Glycerone phosphate <=> D-Glyceraldehyde 3-phosphate. Reaction R01015.
(2) D-Glyceraldehyde 3-phosphate <=> 3-Phospho-D-glyceroyl phosphate. D-Glyceraldehyde 3-phosphate + Orthophosphate + NAD+ <=> 3-Phospho-D-glyceroyl phosphate + NADH + H+ (R01061, EC 1.2.1.12). Catalysed by glyceraldehyde 3-phosphate dehydrogenase (phosphorylating): gap (FI836_03295).
(3) 3-Phospho-D-glyceroyl phosphate <=> 3-Phospho-D-glycerate. Reaction R01512.
(4) 3-Phospho-D-glycerate <=> 2-Phospho-D-glycerate. 2-Phospho-D-glycerate <=> 3-Phospho-D-glycerate (R01518, EC 5.4.2.11). Catalysed by 2,3-bisphosphoglycerate-dependent phosphoglycerate mutase: FI836_02125.
(5) 2-Phospho-D-glycerate <=> Phosphoenolpyruvate. 2-Phospho-D-glycerate <=> Phosphoenolpyruvate + H2O (R00658, EC 4.2.1.11). Catalysed by enolase 1/2/3: eno (FI836_02430).
(6) Phosphoenolpyruvate <=> Pyruvate. ATP + Pyruvate <=> ADP + Phosphoenolpyruvate (R00200, EC 2.7.1.40). Catalysed by pyruvate kinase: pyk (FI836_00945).

Pentose phosphate pathway, non-oxidative phase, fructose-6P => ribose-5P (module M00007, complete in this genome)
(1) D-Fructose 6-phosphate + D-Glyceraldehyde 3-phosphate <=> D-Erythrose 4-phosphate + D-Xylulose 5-phosphate. Reaction R01067.
(2) D-Erythrose 4-phosphate + D-Fructose 6-phosphate <=> Sedoheptulose 7-phosphate + D-Glyceraldehyde 3-phosphate. Sedoheptulose 7-phosphate + D-Glyceraldehyde 3-phosphate <=> D-Erythrose 4-phosphate + D-Fructose 6-phosphate (R08575, EC 2.2.1.2). Catalysed by transaldolase: tal (FI836_01015).
(3) Sedoheptulose 7-phosphate + D-Glyceraldehyde 3-phosphate <=> D-Ribose 5-phosphate + D-Xylulose 5-phosphate. Reaction R01641.
(4) D-Xylulose 5-phosphate <=> D-Ribulose 5-phosphate. D-Ribulose 5-phosphate <=> D-Xylulose 5-phosphate (R01529, EC 5.1.3.1). Catalysed by ribulose-phosphate 3-epimerase: rpe (FI836_00405).
(5) D-Ribulose 5-phosphate <=> D-Ribose 5-phosphate. D-Ribose 5-phosphate <=> D-Ribulose 5-phosphate (R01056, EC 5.3.1.6). Catalysed by ribose 5-phosphate isomerase A: rpiA (FI836_00745).

Glycogen biosynthesis, glucose-1P => glycogen/starch (module M00854, complete in this genome)
(1) D-Glucose 1-phosphate <=> UDP-glucose. Reaction R00289.
(2) UDP-glucose <=> Amylose. Reaction R00292.
(3) From the substrate of step 1: D-Glucose 1-phosphate <=> ADP-glucose. ATP + D-Glucose 1-phosphate <=> Diphosphate + ADP-glucose (R00948, EC 2.7.7.27). Catalysed by glucose-1-phosphate adenylyltransferase: glgC (FI836_03400).
(4) ADP-glucose <=> Amylose. ADP-glucose + Amylose <=> ADP + Amylose (R02421, EC 2.4.1.21). Catalysed by starch synthase: glgA (FI836_01700).
(5) Amylose <=> Starch (R02110, EC 2.4.1.18). Catalysed by 1,4-alpha-glucan branching enzyme: glgB (FI836_04095).

Tetrahydrofolate biosynthesis, mediated by ribA and trpF, GTP => THF (module M00840, partly present)
(1) GTP <=> 2,5-Diamino-6-(5-phospho-D-ribosylamino)pyrimidin-4(3H)-one. GTP + 4 H2O <=> Formate + 2,5-Diamino-6-(5-phospho-D-ribosylamino)pyrimidin-4(3H)-one + 2 Orthophosphate (R00425, EC 3.5.4.25). Catalysed by 3,4-dihydroxy 2-butanone 4-phosphate synthase / GTP cyclohydrolase II: FI836_02080.
(2) 2,5-Diamino-6-(5-phospho-D-ribosylamino)pyrimidin-4(3H)-one <=> Dihydroneopterin phosphate. Reaction R11072.
(3) Dihydroneopterin phosphate <=> 7,8-Dihydroneopterin. Reaction R04621.
(4) 7,8-Dihydroneopterin <=> 6-(Hydroxymethyl)-7,8-dihydropterin. 7,8-Dihydroneopterin <=> Glycolaldehyde + 6-(Hydroxymethyl)-7,8-dihydropterin (R03504, EC 4.1.2.25). Catalysed by 7,8-dihydroneopterin aldolase/epimerase/oxygenase: folB (FI836_02625).
(5) 6-(Hydroxymethyl)-7,8-dihydropterin <=> 6-Hydroxymethyl-7,8-dihydropterin diphosphate. ATP + 6-(Hydroxymethyl)-7,8-dihydropterin <=> AMP + 6-Hydroxymethyl-7,8-dihydropterin diphosphate (R03503, EC 2.7.6.3). Catalysed by 2-amino-4-hydroxy-6-hydroxymethyldihydropteridine diphosphokinase / dihydropteroate synthase: folP (FI836_02620).
(6) From the product of step 4: 6-(Hydroxymethyl)-7,8-dihydropterin <=> Dihydropteroate. 6-(Hydroxymethyl)-7,8-dihydropterin + 4-Aminobenzoate <=> Dihydropteroate + H2O (R03066, EC 2.5.1.15). Catalysed by 2-amino-4-hydroxy-6-hydroxymethyldihydropteridine diphosphokinase / dihydropteroate synthase: folP.
(7) From the product of step 5: 6-Hydroxymethyl-7,8-dihydropterin diphosphate <=> Dihydropteroate. 6-Hydroxymethyl-7,8-dihydropterin diphosphate + 4-Aminobenzoate <=> Diphosphate + Dihydropteroate (R03067, EC 2.5.1.15). Catalysed by 2-amino-4-hydroxy-6-hydroxymethyldihydropteridine diphosphokinase / dihydropteroate synthase: folP.
(8) Dihydropteroate <=> Dihydrofolate. ATP + Dihydropteroate + L-Glutamate <=> ADP + Orthophosphate + Dihydrofolate (R02237, EC 6.3.2.12, 6.3.2.17). Catalysed by dihydrofolate synthase / folylpolyglutamate synthase: FI836_02610.
(9) Dihydrofolate <=> Tetrahydrofolate. Tetrahydrofolate + NAD+ <=> Dihydrofolate + NADH + H+ (R00936, EC 1.5.1.3). Catalysed by dihydrofolate reductase: FI836_02615. Alternatively: Tetrahydrofolate + NADP+ <=> Dihydrofolate + NADPH + H+ (R00939, EC 1.5.1.3). Catalysed by dihydrofolate reductase: FI836_02615.

Adenine ribonucleotide degradation, AMP => Urate (module M00958, partly present)
(1) AMP <=> IMP. Reaction R00181.
(2) IMP <=> Inosine. IMP + H2O <=> Inosine + Orthophosphate (R01126, EC 3.1.3.5). Catalysed by 5'/3'-nucleotidase: surE (FI836_00245).
(3) From the substrate of step 1: AMP <=> Adenosine. AMP + H2O <=> Adenosine + Orthophosphate (R00183, EC 3.1.3.5). Catalysed by 5'/3'-nucleotidase: surE.
(4) Adenosine <=> Inosine. Adenosine + H2O <=> Inosine + Ammonia (R01560, EC 3.5.4.4). Catalysed by purine-nucleoside/S-methyl-5'-thioadenosine phosphorylase / adenosine deaminase: pgeF (FI836_04860).
(5) Inosine <=> Hypoxanthine. Inosine + Orthophosphate <=> Hypoxanthine + alpha-D-Ribose 1-phosphate (R01863, EC 2.4.2.1). Catalysed by purine-nucleoside/S-methyl-5'-thioadenosine phosphorylase / adenosine deaminase: pgeF.
(6) Hypoxanthine <=> Xanthine. Reaction R01768 or R01769.
(7) Xanthine <=> Urate. Reaction R02103 or R02107.

UDP-MurNAc biosynthesis, Fru-6P => UDP-MurNAc (module M00995, partly present)
(1) D-Fructose 6-phosphate <=> D-Glucosamine 6-phosphate. L-Glutamine + D-Fructose 6-phosphate <=> L-Glutamate + D-Glucosamine 6-phosphate (R00768, EC 2.6.1.16). Catalysed by glutamine---fructose-6-phosphate transaminase (isomerizing): glmS (FI836_01535).
(2) D-Glucosamine 6-phosphate <=> alpha-D-Glucosamine 1-phosphate. Reaction R02060.
(3) alpha-D-Glucosamine 1-phosphate <=> N-Acetyl-alpha-D-glucosamine 1-phosphate. Reaction R05332.
(4) N-Acetyl-alpha-D-glucosamine 1-phosphate <=> UDP-N-acetyl-alpha-D-glucosamine. Reaction R00416.
(5) UDP-N-acetyl-alpha-D-glucosamine <=> UDP-N-acetyl-3-(1-carboxyvinyl)-D-glucosamine. Phosphoenolpyruvate + UDP-N-acetyl-alpha-D-glucosamine <=> UDP-N-acetyl-3-(1-carboxyvinyl)-D-glucosamine + Orthophosphate (R00660, EC 2.5.1.7). Catalysed by UDP-N-acetylglucosamine 1-carboxyvinyltransferase: murA (FI836_03595).
(6) UDP-N-acetyl-3-(1-carboxyvinyl)-D-glucosamine <=> UDP-N-acetylmuramate. UDP-N-acetylmuramate + NAD+ <=> UDP-N-acetyl-3-(1-carboxyvinyl)-D-glucosamine + NADH + H+ (R03191, EC 1.3.1.98). Catalysed by UDP-N-acetylmuramate dehydrogenase: murB (FI836_01455). Alternatively: UDP-N-acetylmuramate + NADP+ <=> UDP-N-acetyl-3-(1-carboxyvinyl)-D-glucosamine + NADPH + H+ (R03192, EC 1.3.1.98). Catalysed by UDP-N-acetylmuramate dehydrogenase: murB.

CMP-KDO biosynthesis, ribulose-5P => CMP-KDO (module M00063, partly present)
(1) D-Ribulose 5-phosphate <=> D-Arabinose 5-phosphate. Reaction R01530.
(2) D-Arabinose 5-phosphate <=> 3-Deoxy-D-manno-octulosonate 8-phosphate. 3-Deoxy-D-manno-octulosonate 8-phosphate + Orthophosphate <=> Phosphoenolpyruvate + D-Arabinose 5-phosphate + H2O (R03254, EC 2.5.1.55). Catalysed by 2-dehydro-3-deoxyphosphooctonate aldolase (KDO 8-P synthase): kdsA (FI836_02800).
(3) 3-Deoxy-D-manno-octulosonate 8-phosphate <=> 3-Deoxy-D-manno-octulosonate. Reaction R03350.
(4) 3-Deoxy-D-manno-octulosonate <=> CMP-3-deoxy-D-manno-octulosonate. CTP + 3-Deoxy-D-manno-octulosonate <=> Diphosphate + CMP-3-deoxy-D-manno-octulosonate (R03351, EC 2.7.7.38). Catalysed by 3-deoxy-manno-octulosonate cytidylyltransferase (CMP-KDO synthetase): kdsB (FI836_00550).

Lipoic acid biosynthesis, plants and bacteria, octanoyl-ACP => dihydrolipoyl-E2/H (module M00881, partly present)
(1) Octanoyl-[acp] <=> [Lipoyl-carrier protein E2]-N6-octanoyl-L-lysine. Reaction R12427.
(2) [Lipoyl-carrier protein E2]-N6-octanoyl-L-lysine <=> Enzyme N6-(dihydrolipoyl)lysine. [Lipoyl-carrier protein E2]-N6-octanoyl-L-lysine + [Fe-S] cluster scaffold protein carrying a [4Fe-4S]2+ cluster + 2 S-Adenosyl-L-methionine + 2 Reduced [2Fe-2S] ferredoxin + 8 H+ <=> Enzyme N6-(dihydrolipoyl)lysine + [Fe-S] cluster scaffold protein + 2 Hydrogen sulfide + 4 Fe2+ + 2 L-Methionine + 2 5'-Deoxyadenosine + 2 Oxidized [2Fe-2S] ferredoxin (R12423, EC 2.8.1.8). Catalysed by lipoyl synthase: lipA (FI836_02285).
(3) From the substrate of step 1: Octanoyl-[acp] <=> [Glycine cleavage system H]-N6-octanoyl-L-lysine. Reaction R12428.
(4) [Glycine cleavage system H]-N6-octanoyl-L-lysine <=> Dihydrolipoylprotein. [Glycine cleavage system H]-N6-octanoyl-L-lysine + [Fe-S] cluster scaffold protein carrying a [4Fe-4S]2+ cluster + 2 S-Adenosyl-L-methionine + 2 Reduced [2Fe-2S] ferredoxin + 8 H+ <=> Dihydrolipoylprotein + [Fe-S] cluster scaffold protein + 2 Hydrogen sulfide + 4 Fe2+ + 2 L-Methionine + 2 5'-Deoxyadenosine + 2 Oxidized [2Fe-2S] ferredoxin (R12424, EC 2.8.1.8). Catalysed by lipoyl synthase: lipA.

Guanine ribonucleotide degradation, GMP => Urate (module M00959, partly present)
(1) GMP <=> Guanosine. GMP + H2O <=> Guanosine + Orthophosphate (R01227, EC 3.1.3.5). Catalysed by 5'/3'-nucleotidase: surE.
(2) Guanosine <=> Guanine. Guanosine + Orthophosphate <=> Guanine + alpha-D-Ribose 1-phosphate (R02147, EC 2.4.2.1). Catalysed by purine-nucleoside/S-methyl-5'-thioadenosine phosphorylase / adenosine deaminase: pgeF.
(3) Guanine <=> Xanthine. Reaction R01676.
(4) Xanthine <=> Urate. Reaction R02103 or R02107.

Thiamine salvage pathway, HMP/HET => TMP (module M00899, partly present)
(1) 5-(2-Hydroxyethyl)-4-methylthiazole <=> 4-Methyl-5-(2-phosphooxyethyl)thiazole. ATP + 5-(2-Hydroxyethyl)-4-methylthiazole <=> ADP + 4-Methyl-5-(2-phosphooxyethyl)thiazole (R04448, EC 2.7.1.50). Catalysed by hydroxyethylthiazole kinase: thiM (FI836_03770).
(2) New starting compound: 4-Amino-5-hydroxymethyl-2-methylpyrimidine <=> 4-Amino-2-methyl-5-(phosphooxymethyl)pyrimidine. Reaction R03471.
(3) 4-Amino-2-methyl-5-(phosphooxymethyl)pyrimidine <=> 4-Amino-5-hydroxymethyl-2-methylpyrimidine diphosphate. Reaction R04509.
(4) 4-Amino-5-hydroxymethyl-2-methylpyrimidine diphosphate + 4-Methyl-5-(2-phosphooxyethyl)thiazole <=> Thiamin monophosphate. 4-Amino-5-hydroxymethyl-2-methylpyrimidine diphosphate + 4-Methyl-5-(2-phosphooxyethyl)thiazole <=> Diphosphate + Thiamin monophosphate (R03223, EC 2.5.1.3). Catalysed by thiamine-phosphate pyrophosphorylase: thiE (FI836_03765).

Further reactions
  Acetyl-CoA <=> Malonyl-CoA. ATP + Acetyl-CoA + HCO3- <=> ADP + Orthophosphate + Malonyl-CoA (R00742, EC 6.4.1.2). Catalysed by acetyl-CoA carboxylase, biotin carboxylase subunit: accC (FI836_00420); acetyl-CoA carboxylase carboxyl transferase subunit beta: FI836_04465; acetyl-CoA carboxylase biotin carboxyl carrier protein: accB (FI836_00415).
  Malonyl-CoA + Acyl-carrier protein <=> Malonyl-[acyl-carrier protein]. Malonyl-CoA + Acyl-carrier protein <=> CoA + Malonyl-[acyl-carrier protein] (R01626, EC 2.3.1.39). Catalysed by [acyl-carrier-protein] S-malonyltransferase: fabD (FI836_00065).
  5'-Methylthioadenosine <=> S-Methyl-5-thio-D-ribose 1-phosphate. 5'-Methylthioadenosine + Orthophosphate <=> Adenine + S-Methyl-5-thio-D-ribose 1-phosphate (R01402, EC 2.4.2.28). Catalysed by purine-nucleoside/S-methyl-5'-thioadenosine phosphorylase / adenosine deaminase: pgeF.
  UDP-N-acetyl-alpha-D-glucosamine <=> UDP-3-O-(3-hydroxytetradecanoyl)-N-acetylglucosamine. (3R)-3-Hydroxytetradecanoyl-[acyl-carrier protein] + UDP-N-acetyl-alpha-D-glucosamine <=> Acyl-carrier protein + UDP-3-O-(3-hydroxytetradecanoyl)-N-acetylglucosamine (R04567, EC 2.3.1.129). Catalysed by UDP-N-acetylglucosamine acyltransferase: lpxA (FI836_03165).
  UDP-3-O-(3-hydroxytetradecanoyl)-N-acetylglucosamine <=> UDP-3-O-(3-hydroxytetradecanoyl)-D-glucosamine. UDP-3-O-(3-hydroxytetradecanoyl)-N-acetylglucosamine + H2O <=> UDP-3-O-(3-hydroxytetradecanoyl)-D-glucosamine + Acetate (R04587, EC 3.5.1.108). Catalysed by UDP-3-O-[3-hydroxymyristoyl] N-acetylglucosamine deacetylase: FI836_03155.
